Other glycan degradation - Sphingopyxis sp. EG6
KEGG pathway speg00511
Organism: Sphingopyxis sp. EG6 (Prokaryotes > Bacteria > Alphaproteobacteria > Sphingopyxis)
Derived from the reference map by orthology, which does not show that the pathway is active here.
Only part of this genome's gene assignments is listed here.
Class: Metabolism > Glycan biosynthesis and metabolism

## Genes
SPYCW_2175: hexosaminidase [K12373; EC 3.2.1.52]
